One subsystem of 1953131.0 (lanl/friendlyNets), a genome-scale metabolic model of Armatimonadetes bacterium UBA1398: 3 reactions.
The model file names no subsystems; reactions are grouped by the subsystem or pathway that their identifiers have in BiGG, VMH, KEGG or MetaCyc, so a group may be only a fragment of its pathway.

- NADPH + O2 + H+ + 3-Octaprenyl-4-hydroxybenzoate -> 3,4-dihydroxy-5-all-trans-octaprenylbenzoate + H2O + NADP in the cytosol. RXN-9277 (EC 1.14.13.-), no gene assigned.
- S-Adenosyl-L-methionine + 3,4-dihydroxy-5-all-trans-octaprenylbenzoate -> S-Adenosyl-homocysteine + H+ + 3-(3,7,11,15,19,23-octamethyltetracosa-2,6,10,14,18,22-hexaenyl) -4-hydroxy-5-methoxy-benzoic acid in the cytosol. 3-octaprenyl-4,5-dihydroxybenzoate methyltransferase (EC 2.1.1.114), no gene assigned.
- 3-(3,7,11,15,19,23-octamethyltetracosa-2,6,10,14,18,22-hexaenyl) -4-hydroxy-5-methoxy-benzoic acid + H+ -> CO2 + 2-Octaprenyl-6-methoxyphenol in the cytosol. RXN-9283 (EC 4.1.1.-), no gene assigned.

Subsystem: ubiquinol-8 biosynthesis (eukaryotic)